SRR9220502.asm1 (Gibbons-Lab/2021_microbiome_course_data): Carbohydrate Metabolism
Organism: an organism or community that the file does not name
10 reactions and 8 genes.
The model file names no subsystems; reactions are grouped by the subsystem or pathway that their identifiers have in BiGG, VMH, KEGG or MetaCyc, so a group may be only a fragment of its pathway.

- H2O + Lactose-6-phosphate <-> D-Galactose 6-phosphate + Beta-D-Glucose in the cytosol. 6-phospho-beta-galactosidase, encoded by k141_35_455.
- ATP + Beta-D-Glucose -> ADP + Beta D glucose 6 phosphate + H+ in the cytosol. ATP D-glucose 6-phosphotransferase, encoded by k141_116_288.
- Arbutin 6-phosphate + H2O -> Beta D glucose 6 phosphate + Hydroquinone in the cytosol. Arbutin 6-phosphate glucohydrolase, encoded by k141_35_254.
- Acetate + ATP -> Acetyl adenylate + Diphosphate in the cytosol. Acetate CoA ligase AMP-forming, encoded by k141_30_167.
- Acetyl adenylate + CoA <-> Acetyl-CoA + AMP in the cytosol. Acetyl adenylate CoA ligase AMP-forming, encoded by k141_30_167.
- ATP + D-Glucose -> ADP + D-Glucose 6-phosphate + H+ in the cytosol. Hexokinase (D-glucose:ATP), encoded by k141_116_288.
- ATP + D-Fructose -> ADP + D-Fructose 6-phosphate + H+ in the cytosol. Hexokinase (D-fructose:ATP), encoded by k141_1_5.
- ATP + Deamino-NAD+ + Ammonium -> AMP + NAD+ + Diphosphate + H+ in the cytosol. NAD synthase (nh3), encoded by k141_30_230.
- ATP + D-Ribose -> ADP + Alpha-D-Ribose 5-phosphate + H+ in the cytosol. Ribokinase reversible, encoded by k141_49_4.
- ATP + D-Tagatose 6-phosphate -> ADP + D-Tagatose 1,6-biphosphate + H+ in the cytosol. Tagatose-6-phosphate kinase, encoded by k141_100_84.